One subsystem of 871665.38 (emmamglass/ProbioticsAndWomensHealth), a genome-scale metabolic model of Blautia faecis: 6 reactions and 11 genes.
The model file names no subsystems; reactions are grouped by the subsystem or pathway that their identifiers have in BiGG, VMH, KEGG or MetaCyc, so a group may be only a fragment of its pathway.
The model names genes by KEGG entries, such as sagt:GBSCOH1_1274. These are probably homologs, not this organism's own genes.

1. Undecaprenyl-diphosphate phosphohydrolase, EC 3.6.1.27
   Bactoprenyl diphosphate + H2O -> Undecaprenylphosphate + Phosphate + 2 H+  (cytosol)
   Genes: sagt:GBSCOH1_1274 or bhan:CGC63_05675 or rob:CK5_27890 or rum:CK1_38960

2. Udpmurac(Oyl-L-Ala-D-Gamma-Glu-L-Lys-D-Ala-D-Ala):Undecaprenyl-Phosphate Phospho-N-Acetylmuramoyl-Pentapeptide-Transferase, EC 2.7.8.13
   UDPMurAc(oyl-L-Ala-D-gamma-Glu-L-Lys-D-Ala-D-Ala) + Undecaprenylphosphate <-> MurAc(oyl-L-Ala-D-gamma-Glu-L-Lys-D-Ala-D-Ala)-diphospho- undecaprenol + UMP  (cytosol)
   Genes: blab:EYS05_09425

3. Udp-N-Acetylmuramoyl-L-Alanyl-Gamma-D-Glutamyl-Meso-2,6-Diaminopimeloyl-D-Alanyl-D-Alanine:Undecaprenyl-Phosphate Phospho-N-Acetylmuramoyl-Pentapeptide-Transferase, EC 2.7.8.13
   UDP-N-acetylmuramoyl-L-alanyl-D-glutamyl-6-carboxy-L-lysyl-D-alanyl- D-alanine + Undecaprenylphosphate <-> Undecaprenyl-diphospho-N-acetylmuramoyl-L-alanyl-D-glutamyl-meso-2-6-diaminopimeloyl-D-alanyl-D-alanine + UMP  (cytosol)
   Genes: blab:EYS05_09425

4. Udp-N-Acetyl-D-Glucosamine:Undecaprenyl-Diphospho-N-Acetylmuramoyl-L-Alanyl-Gamma-D-Glutamyl-Meso-2,6-Diaminopimeloyl-D-Alanyl-D-Alanine 4-Beta-N-Acetylglucosaminlytransferase, EC 2.4.1.227
   Undecaprenyl-diphospho-N-acetylmuramoyl-L-alanyl-D-glutamyl-meso-2-6-diaminopimeloyl-D-alanyl-D-alanine + UDP-N-acetylglucosamine <-> Undecaprenyl-diphospho-N-acetylmuramoyl--N-acetylglucosamine-L-ala-D-glu-meso-2-6-diaminopimeloyl-D-ala-D-ala + UDP  (cytosol)
   Genes: rob:CK5_02150 or lxy:O159_16300

5. Udp-N-Acetyl-D-Glucosamine:N-Acetyl-Alpha-D-Muramyl(Oyl-L-Ala-Gamma-D-Glu-L-Lys-D-Ala-D-Ala)-Diphosphoundecaprenol 4-Beta-N-Acetylglucosaminlytransferase, EC 2.4.1.227
   UDP-N-acetylglucosamine + MurAc(oyl-L-Ala-D-gamma-Glu-L-Lys-D-Ala-D-Ala)-diphospho- undecaprenol <-> Undecaprenyl-diphospho-N-acetylmuramoyl-(N-acetylglucosamine)-L-alanyl-gamma-D-glutamyl-L-lysyl-D-alanyl-D-alanine + UDP  (cytosol)
   Genes: rob:CK5_02150 or lxy:O159_16300

6. Udp-N-Acetylmuramoyl-L-Alanyl-D-Glutamyl-L-Lysine:Alanyl-D-Alanine Ligase (Adp-Forming), EC 6.3.2.10
   UDP-N-acetylmuramoyl-L-alanyl-D-glutamyl-L-lysine + ATP + Ala-Ala <-> UDP-N-acetylmuramoyl-L-alanyl-D-glutamyl-L-lysyl-D-alanyl-D-alanine + ADP + Phosphate + H+  (cytosol)
   Genes: dsf:UWK_01734 or halk:CUU95_12670 or slac:SKTS_14590 or rob:CK5_15220

Genes: sagt:GBSCOH1_1274, bhan:CGC63_05675, rob:CK5_27890, rum:CK1_38960, blab:EYS05_09425, dsf:UWK_01734, halk:CUU95_12670, slac:SKTS_14590, rob:CK5_15220, rob:CK5_02150, lxy:O159_16300

Subsystem: Peptidoglycan biosynthesis